AGORA2 Escherichia coli KTE133: Urea cycle
Organism: Escherichia coli KTE133
8 reactions and 18 genes.

- Acetyl-CoA + L-glutamate => N-acetyl-L-glutamate(2-) + CoA + H+ in the cytosol. N-acetylglutamate synthase (EC 2.3.1.1), encoded by 1169386.3.2943_1.peg. MetaNetX MNXR30582.
- N(2)-acetyl-L-ornithine + H2O <=> Acetate + Ornithine in the cytosol. Acetylornithine deacetylase, reversible (EC 3.5.1.14, 3.5.1.16), encoded by 1169386.3.1813_10.peg or 1169386.3.2754_14.peg or 1169386.3.3521_8.peg. MetaNetX MNXR30607.
- L-arginine + Glycine <=> guanidinoacetic acid + Ornithine in the cytosol. Glycine Amidinotransferase, Cytosolic (EC 2.1.4.1), encoded by WIW_RS10530 or WIW_RS22740 or WIW_RS18770 or WIW_RS03045. MetaNetX MNXR100312.
- Carbamoyl phosphate + Ornithine <=> L-citrulline + H+ + phosphate in the cytosol. ornithine carbamoyltransferase (EC 2.1.3.3), encoded by 1169386.3.4492_21.peg or 1169386.3.4497_21.peg. MetaNetX MNXR51003.
- H+ + Ornithine => CO2 + Putrescine in the cytosol. Ornithine Decarboxylase (EC 4.1.1.17), encoded by (WP_001362902.1 or WIW_RS19360 or WP_000839787.1 or WIW_RS08165) or (WP_001120720.1 or WIW_RS08770). Rhea 22967; KEGG R00670; MetaNetX MNXR102209.
- S-Adenosylmethioninamine + Putrescine => 5-Methylthioadenosine + H+ + Spermidine in the cytosol. Spermidine Synthase (EC 2.5.1.16), encoded by WIW_RS22175. KEGG R01920; MetaNetX MNXR95860.
- 2-acetamido-5-oxopentanoate + NADP+ + phosphate <=> N-acetyl-L-gamma-glutamyl phosphate(3-) + H+ + NADPH in the cytosol. N-acetyl-g-glutamyl-phosphate reductase (EC 1.2.1.38), encoded by 1169386.3.4162_5.peg. MetaNetX MNXR571.
- L-Glutamate 5-semialdehyde => 1-Pyrroline-5-carboxylate + H2O + H+ in the cytosol. L-Glutamate 5-Semialdehyde Dehydratase (Spontaneous), no gene assigned. Rhea 28237; KEGG R03314; MetaNetX MNXR99897.